KBase model GCF_001886695.1: Purine metabolism
Organism: Aurantiacibacter gangjinensis
40 reactions and 30 genes.
The model file names no subsystems; reactions are grouped by the subsystem or pathway that their identifiers have in BiGG, VMH, KEGG or MetaCyc, so a group may be only a fragment of its pathway.

- H2O + Guanosine 3',5'-bis(diphosphate) => PPi + GDP in the cytosol. guanosine-3',5'-bis(diphosphate) 3'-diphosphohydrolase (EC 3.1.7.2), encoded by BMF35_RS06080.
- ATP + AMP + H+ <=> 2 ADP in the cytosol. ATP:AMP phosphotransferase (EC 2.7.4.3), encoded by BMF35_RS07570.
- H2O + AMP <=> ribose-5-phosphate + Adenine in the cytosol. AMP phosphoribohydrolase (EC 3.2.2.4), encoded by BMF35_RS00220.
- PRPP + Adenine => PPi + AMP + H+ in the cytosol. AMP:diphosphate phospho-D-ribosyltransferase (EC 2.4.2.7, 2.4.2.8), encoded by BMF35_RS03875.
- H+ + 5'-Phosphoribosyl-4-carboxy-5-aminoimidazole => CO2 + AIR in the cytosol. 1-(5-Phospho-D-ribosyl)-5-amino-4-imidazolecarboxylate carboxy-lyase (EC 4.1.1.21), encoded by (BMF35_RS03805 and BMF35_RS03800) or BMF35_RS03800 or BMF35_RS03805.
- ATP + 5'-Phosphoribosylformylglycinamidine <=> ADP + Phosphate + H+ + AIR in the cytosol. 2-(Formamido)-N1-(5-phosphoribosyl)acetamidine cyclo-ligase (ADP-forming) (EC 6.3.3.1), encoded by BMF35_RS00015.
- H2O + dGMP => Phosphate + Deoxyguanosine in the cytosol. 2'-Deoxyguanosine 5'-monophosphate phosphohydrolase (EC 3.1.3.5), encoded by BMF35_RS00215.
- H2O + dGTP <=> Deoxyguanosine + Triphosphate in the cytosol. dGTP triphosphohydrolase (EC 3.1.5.1), encoded by BMF35_RS11690.
- 5-Hydroxy-2-oxo-4-ureido-2,5-dihydro-1H-imidazole-5-carboxylate => CO2 + (R)-Allantoin in the cytosol. rxn04457, no gene assigned.
- H2O + L-Glutamine + PRPP => PPi + L-Glutamate + H+ + 5-Phosphoribosylamine in the cytosol. 5-phosphoribosylamine:diphosphate phospho-alpha-D-ribosyltransferase (glutamate-amidating) (EC 2.4.2.14), encoded by BMF35_RS08700.
- ATP + Glycine + 5-Phosphoribosylamine => ADP + Phosphate + H+ + GAR in the cytosol. 5-Phospho-D-ribosylamine:glycine ligase (ADP-forming) (EC 6.3.4.13), encoded by BMF35_RS03120.
- 10-Formyltetrahydrofolate + GAR <=> H+ + Tetrahydrofolate + N-Formyl-GAR in the cytosol. 10-Formyltetrahydrofolate:5'-phosphoribosylglycinamide formyltransferase (EC 2.1.2.2), encoded by BMF35_RS00020.
- 10-Formyltetrahydrofolate + AICAR <=> Tetrahydrofolate + FAICAR in the cytosol. 10-Formyltetrahydrofolate:5'-phosphoribosyl-5-amino-4-imidazolecarboxamide formyltransferase (EC 2.1.2.3), encoded by BMF35_RS02795.
- H2O + IMP <=> FAICAR in the cytosol. IMP 1,2-hydrolase (decyclizing) (EC 2.1.2.3, 3.5.4.10), encoded by BMF35_RS02795.
- H2O + ATP + L-Glutamine + N-Formyl-GAR => ADP + Phosphate + L-Glutamate + H+ + 5'-Phosphoribosylformylglycinamidine in the cytosol. 5'-Phosphoribosylformylglycinamide:L-glutamine amido-ligase (ADP-forming) (EC 6.3.5.3), encoded by BMF35_RS12125 and BMF35_RS12130 and BMF35_RS09085.
- ATP + GDP <=> ADP + GTP in the cytosol. ATP:GDP phosphotransferase (EC 2.7.4.6), encoded by BMF35_RS00035.
- H2O + AMP <=> Phosphate + Adenosine in the cytosol. Adenosine 5'-monophosphate phosphohydrolase (EC 3.1.3.5), encoded by BMF35_RS00215.
- GTP + L-Aspartate + IMP => Phosphate + GDP + 2 H+ + Adenylosuccinate in the cytosol. IMP:L-aspartate ligase (GDP-forming) (EC 6.3.4.4), encoded by BMF35_RS06765.
- Adenylosuccinate <=> AMP + Fumarate in the cytosol. N6-(1,2-dicarboxyethyl)AMP AMP-lyase (fumarate-forming) (EC 4.3.2.2), encoded by BMF35_RS08130.
- SAICAR <=> H+ + Fumarate + AICAR in the cytosol. 1-(5'-Phosphoribosyl)-5-amino-4-(N-succinocarboxamide)-imidazole AMP-lyase (EC 4.3.2.2), encoded by BMF35_RS08130.
- H2O + IMP => Phosphate + Inosine in the cytosol. Inosine 5'-monophosphate phosphohydrolase (EC 3.1.3.5, 3.1.3.99), encoded by BMF35_RS00215.
- ATP + H+ + dGMP <=> ADP + dGDP in the cytosol. ATP:(d)GMP phosphotransferase (EC 2.7.4.12, 2.7.4.8), encoded by BMF35_RS05915.
- ATP + dGDP <=> ADP + dGTP in the cytosol. ATP:dGDP phosphotransferase (EC 2.7.4.6), encoded by BMF35_RS00035.
- ATP + L-Aspartate + 5'-Phosphoribosyl-4-carboxy-5-aminoimidazole => ADP + Phosphate + H+ + SAICAR in the cytosol. 1-(5-Phosphoribosyl)-5-amino-4-carboxyimidazole:L-aspartate ligase (ADP-forming) (EC 6.3.2.6), encoded by BMF35_RS12110.
- ATP + IDP <=> ADP + ITP in the cytosol. ATP:IDP phosphotransferase (EC 2.7.4.6), encoded by BMF35_RS00035.
- H2O + ADPribose => AMP + 2 H+ + ribose-5-phosphate in the cytosol. ADPribose ribophosphohydrolase (EC 3.6.1.-, 3.6.1.13, 3.6.1.21), encoded by BMF35_RS00125.
- ADP + trdrd => H2O + dADP + trdox in the cytosol. 2'-Deoxyadenosine 5'-diphosphate:oxidized-thioredoxin 2'-oxidoreductase (EC 1.17.4.1), encoded by BMF35_RS01945 or BMF35_RS02005.
- ATP + H+ + dAMP <=> ADP + dADP in the cytosol. ATP:dAMP phosphotransferase (EC 2.7.4.11, 2.7.4.3), encoded by BMF35_RS07570.
- ATP + dADP <=> ADP + dATP in the cytosol. ATP:dADP phosphotransferase (EC 2.7.4.6), encoded by BMF35_RS00035.
- ATP + Sulfate <=> PPi + APS in the cytosol. ATP:sulfate adenylyltransferase (EC 2.7.7.4), encoded by BMF35_RS05315 or BMF35_RS05310.
- ATP + APS <=> ADP + 3-phosphoadenylylsulfate + H+ in the cytosol. ATP:adenylylsulfate 3'-phosphotransferase (EC 2.7.1.25), encoded by BMF35_RS05310.
- ATP + GTP <=> AMP + 2 H+ + Guanosine 5'-triphosphate,3'-diphosphate in the cytosol. ATP:GTP 3'-diphosphotransferase (EC 2.7.6.5), encoded by BMF35_RS06080.
- ATP => PPi + H+ + cAMP in the cytosol. ATP diphosphate-lyase (cyclizing; 3',5'-cyclic-AMP-forming) (EC 4.6.1.1), encoded by BMF35_RS06020 or BMF35_RS06020.
- H2O + NAD + IMP <=> NADH + H+ + XMP in the cytosol. IMP:NAD+ oxidoreductase (EC 1.1.1.205), encoded by BMF35_RS08610 and BMF35_RS03335.
- H2O + ATP + L-Glutamine + XMP => PPi + AMP + L-Glutamate + 3 H+ + GMP in the cytosol. Xanthosine-5'-phosphate:L-glutamine amido-ligase (AMP-forming) (EC 6.3.5.2), encoded by BMF35_RS02085.
- H2O + GMP => Phosphate + Guanosine in the cytosol. Guanosine 5'-monophosphate phosphohydrolase (EC 3.1.3.5), encoded by BMF35_RS00215.
- ATP + H+ + GMP <=> ADP + GDP in the cytosol. ATP:GMP phosphotransferase (EC 2.7.4.8), encoded by BMF35_RS05915.
- H2O + XMP => Phosphate + Xanthosine in the cytosol. Xanthosine 5'-phosphate phosphohydrolase (EC 3.1.3.5), encoded by BMF35_RS00215.
- H2O + dAMP => Phosphate + Deoxyadenosine in the cytosol. 2'-Deoxyadenosine 5'-monophosphate phosphohydrolase (EC 3.1.3.5), encoded by BMF35_RS00215.
- GDP + trdrd => H2O + dGDP + trdox in the cytosol. 2'-Deoxyguanosine 5'-diphosphate:oxidized-thioredoxin 2'-oxidoreductase (EC 1.17.4.1), encoded by BMF35_RS01945 or BMF35_RS02005.